Phenazine biosynthesis - Mycobacterium sp. VKM Ac-1817D
KEGG pathway myv00405
Organism: Mycobacterium sp. VKM Ac-1817D (Prokaryotes > Bacteria > Actinomycetota > Mycobacterium)
The steps and any description are KEGG's general ones. This genome's genes are matched to them by orthology.
Class: Metabolism > Biosynthesis of other secondary metabolites

Reactions:
- 5-Methylphenazine-1-carboxylate => Pyocyanine. 5-Methylphenazine-1-carboxylate + NADH + Oxygen <=> Pyocyanine + NAD+ + CO2 + H2O (R11346, EC 1.14.13.218). Catalysed by 5-methylphenazine-1-carboxylate 1-monooxygenase: G155_17420.
- Chorismate => Anthranilate. Chorismate + L-Glutamine <=> Anthranilate + Pyruvate + L-Glutamate (R00986, EC 4.1.3.27). Catalysed by anthranilate synthase component I: G155_14720.
- Phenazine-1-carboxylate => 1-Hydroxyphenazine. Phenazine-1-carboxylate + NADH + Oxygen + H+ <=> 1-Hydroxyphenazine + NAD+ + CO2 + H2O (R11578, EC 1.14.13.218). Catalysed by 5-methylphenazine-1-carboxylate 1-monooxygenase: G155_17420.

Compounds on the reference map, across all species:
Anthranilate; Chorismate; Pyocyanine; Octanoyl-CoA; Anthraniloyl-CoA; 2-Heptyl-3-hydroxy-quinolone; Phenazine-1,6-dicarboxylic acid; 2-Amino-2-deoxyisochorismate; (5S,6S)-6-Amino-5-hydroxycyclohexa-1,3-diene-1-carboxylate; (1R,6S)-6-Amino-5-oxocyclohex-2-ene-1-carboxylate; 2-Heptyl-4(1H)-quinolone; 5,10-Dihydrophenazine-1-carboxylate; 9-(Dimethylallyl)-5,10-dihydrophenazine-1-carboxylate; 5-Methylphenazine-1-carboxylate; (1R,6R)-1,4,5,5a,6,9-Hexahydrophenazine-1,6-dicarboxylate; (1R,10aS)-1,4,10,10a-Tetrahydrophenazine-1,6-dicarboxylate; (5aS)-5,5a-Dihydrophenazine-1,6-dicarboxylate; (1R,10aS)-1,4,10,10a-Tetrahydrophenazine-1-carboxylate; (10aS)-10,10a-Dihydrophenazine-1-carboxylate; (1R)-1,4,5,10-Tetrahydrophenazine-1-carboxylate; Phenazine-1-carboxylate; (2-Aminobenzoyl)acetyl-CoA; (2-Aminobenzoyl)acetate; (1R,5aS,6R)-4a-Hydroxy-1,4,4a,5,5a,6,9,10a-octahydrophenazine-1,6-dicarboxylate; 5,10-Dihydrophenazine-1,6-dicarboxylate; 5,10-Dihydrophenazine; Phenazine; 1-Hydroxyphenazine; S-Anthraniloyl-L-cysteinyl-protein; S-Octanoyl-L-cysteinyl-protein; 1-(2-Aminophenyl)decane-1,3-dione

Modules complete in this genome:
- PQS (Pseudomonas quinolone signal) degradation, HHQ => PQS => anthranilate (M01066)

Related pathways:
- Phenylalanine, tyrosine and tryptophan biosynthesis
